Terpenoid backbone biosynthesis in Bacteroides xylanisolvens XB1A
Subsystem of AGORA2 Bacteroides xylanisolvens XB1A, a genome-scale metabolic model of Bacteroides xylanisolvens XB1A, version 2.01. It holds 10 reactions and 8 genes.

1. 1-deoxy-D-xylulose 5-phosphate synthase, EC 4.1.3.37
   Glyceraldehyde 3-phosphate + H+ + Pyruvate -> CO2 + 1-deoxy-D-xylulose 5-phosphate  (cytosol)
   Genes: 657309.4.2008.peg or 657309.4.3364.peg
   MetaNetX MNXR55306

2. 1-deoxy-D-xylulose reductoisomerase, reversible, EC 1.1.1.267
   1-deoxy-D-xylulose 5-phosphate + H+ + NADPH <-> 2-C-methyl-D-erythritol 4-phosphate + NADP+  (cytosol)
   Genes: 657309.4.peg.114
   MetaNetX MNXR1818

3. 2-C-methyl-D-erythritol 4-phosphate cytidylyltransferase, EC 2.7.7.60
   2-C-methyl-D-erythritol 4-phosphate + CTP + H+ -> 4-(cytidine 5-diphospho)-2-C-methyl-D-erythritol + Diphosphate  (cytosol)
   Genes: 657309.4.peg.1860
   MetaNetX MNXR69431

4. 4-(cytidine 5-diphospho)-2-C-methyl-D-erythritol kinase, EC 2.7.1.148
   4-(cytidine 5-diphospho)-2-C-methyl-D-erythritol + ATP -> 2-phospho-4-(cytidine 5-diphospho)-2-C-methyl-D-erythritol + ADP + H+  (cytosol)
   Genes: 657309.4.peg.1838
   MetaNetX MNXR1102

5. 2-C-methyl-D-erythritol 2,4-cyclodiphosphate synthase, EC 4.6.1.12
   2-phospho-4-(cytidine 5-diphospho)-2-C-methyl-D-erythritol -> 2-C-methyl-D-erythritol 2,4-cyclodiphosphate + CMP  (cytosol)
   Genes: 657309.4.peg.1801
   MetaNetX MNXR3474

6. 2C-methyl-D-erythritol 2,4 cyclodiphosphate dehydratase, EC 1.17.7.1
   2-C-methyl-D-erythritol 2,4-cyclodiphosphate + NADH -> 1-hydroxy-2-methyl-2-(E)-butenyl 4-diphosphate + H2O + NAD+  (cytosol)
   Genes: 657309.4.peg.489
   MetaNetX MNXR55700

7. 1-hydroxy-2-methyl-2-(E)-butenyl 4-diphosphate reductase (dmpp), EC 1.17.1.2
   1-hydroxy-2-methyl-2-(E)-butenyl 4-diphosphate + H+ + NADH -> Dimethylallyl diphosphate + H2O + NAD+  (cytosol)
   Genes: 657309.4.peg.4819
   MetaNetX MNXR68731

8. 4-hydroxy-3-methylbut-2-enyl diphosphate reductase (NADP), reversible, EC 1.17.1.2
   1-hydroxy-2-methyl-2-(E)-butenyl 4-diphosphate + H+ + NADPH <-> Dimethylallyl diphosphate + H2O + NADP+  (cytosol)
   Genes: 657309.4.peg.4819
   MetaNetX MNXR71767

9. 1-hydroxy-2-methyl-2-(E)-butenyl 4-diphosphate reductase (ipdp), EC 1.17.1.2
   1-hydroxy-2-methyl-2-(E)-butenyl 4-diphosphate + H+ + NADH -> H2O + Isopentenyl diphosphate + NAD+  (cytosol)
   Genes: 657309.4.peg.4819
   MetaNetX MNXR55660

10. isopentenyl-diphosphateNAD(P)+ oxidoreductase, EC 1.17.1.2
   1-hydroxy-2-methyl-2-(E)-butenyl 4-diphosphate + H+ + NADPH -> H2O + Isopentenyl diphosphate + NADP+  (cytosol)
   Genes: 657309.4.peg.4819
   MetaNetX MNXR57060

Genes: 657309.4.peg.1838, 657309.4.peg.4819, 657309.4.peg.114, 657309.4.2008.peg, 657309.4.3364.peg, 657309.4.peg.489, 657309.4.peg.1801, 657309.4.peg.1860